L-lysine biosynthesis VI in Streptococcus gallolyticus subsp. gallolyticus DSM 16831
Subsystem of Generated by homology with MetaCyc database (JunGeng/Microbiota-D3), a genome-scale metabolic model of Streptococcus gallolyticus subsp. gallolyticus DSM 16831. It holds 5 reactions and 6 genes.

1. 4-hydroxy-tetrahydrodipicolinate synthase, EC 4.3.3.7
   L-aspartate 4-semialdehyde + pyruvate → (2S,4S)-4-hydroxy-2,3,4,5-tetrahydrodipicolinate + H+ + H2O  (system)
   Genes: dapA [WP_009854220.1] or WP_077497832.1
   Evidence: PMID 20503968
   KEGG R10147, R02292

2. 4-hydroxy-tetrahydrodipicolinate reductase, EC 1.17.1.8
   (2S,4S)-4-hydroxy-2,3,4,5-tetrahydrodipicolinate + NADH-P-OR-NOP + H+ → (S)-2,3,4,5-tetrahydrodipicolinate + NAD(P)+ + H2O  (system)
   Genes: dapB [WP_009854408.1]
   Evidence: PMID 4378965
   Rhea 35333; KEGG R04199, R04198

3. diaminopimelate decarboxylase, EC 4.1.1.20
   meso-diaminopimelate + H+ → CO2 + L-lysine  (system)
   Genes: WP_061458364.1
   Rhea 15102; KEGG R00451

4. aspartate kinase;aspartokinase, EC 2.7.2.4
   ATP + L-aspartate → ADP + L-aspartyl-4-phosphate  (system)
   Genes: WP_077496214.1
   Rhea 23779; KEGG R00480

5. aspartate semialdehyde dehydrogenase;aspartate-beta-semialdehyde dehydrogenase;aspartate-semialdehyde dehydrogenase, EC 1.2.1.11
   L-aspartate 4-semialdehyde + NADP+ + phosphate ⇌ L-aspartyl-4-phosphate + NADPH + H+  (system)
   Genes: WP_077496875.1
   Rhea 24287; KEGG R02291

Genes: dapA, WP_077497832.1, WP_061458364.1, dapB, WP_077496214.1, WP_077496875.1